# Styrene degradation - Klebsiella pneumoniae subsp. pneumoniae MGH 78578 (serotype K52)
KEGG pathway kpn00643
Organism: Klebsiella pneumoniae subsp. pneumoniae MGH 78578 (serotype K52) (Prokaryotes > Bacteria > Enterobacteria > Klebsiella)
Derived from the reference map by orthology, which does not show that the pathway is active here.
Class: Metabolism > Xenobiotics biodegradation and metabolism

Reactions
* Lactoyl-CoA => (S)-Lactate. Lactoyl-CoA + Acetate <=> (S)-Lactate + Acetyl-CoA (R05508, EC 2.8.3.1). Catalysed by propionate CoA-transferase: KPN_01695.
* Phenylacetaldehyde => Phenylacetic acid. Phenylacetaldehyde + NAD+ + H2O <=> Phenylacetic acid + NADH + H+ (R02536, EC 1.2.1.39). Catalysed by phenylacetaldehyde dehydrogenase: KPN_00535, feaB (KPN_01455).
